One subsystem of Prokaryote_Universal (emmamglass/reconstructor), a genome-scale metabolic model of an organism or community that the file does not name: 4 reactions.
The model file names no subsystems; reactions are grouped by the subsystem or pathway that their identifiers have in BiGG, VMH, KEGG or MetaCyc, so a group may be only a fragment of its pathway.

- 1-butanone, 4-(methylamino)-1-(3-pyridinyl)- -> H2O + N-methylmyosmine in the cytosol. RXN-13077, no gene assigned.
- NADH + O2 + 3 H+ + 4-(6-Hydroxypyridin-3-yl)-4-oxobutanoate -> H2O + NAD + 4-Oxobutanoate + 2,5-Dihydroxypyridine in the cytosol. 6-hydroxy-3-succinoyl-pyridine 3-monooxygenase (EC 1.14.13.-), no gene assigned.
- H2O + O2 + 1-butanone, 4-(methylamino)-1-(3-pyridinyl)- -> H2O2 + Methanamine + 3-Succinoylsemialdehyde-pyridine in the cytosol. Pesudooxynicotine Oxidase (EC 1.4.3.-, 1.4.3.24), no gene assigned.
- H2O + NADP + 3-Succinoylsemialdehyde-pyridine <-> NADPH + 2 H+ + 3-Succinoylpyridine in the cytosol. 3-succinoylsemialdehyde-pyridine dehydrogenase (EC 1.2.1.-, 1.2.1.83), no gene assigned.

Subsystem: nicotine degradation II (pyrrolidine pathway)